Glycolysis / Gluconeogenesis in an organism or community that the file does not name
Subsystem of 3C02 (sirno/niche_expansion_data), a genome-scale metabolic model of an organism or community that the file does not name. It holds 20 reactions and 31 genes.
The model file names no subsystems; reactions are grouped by the subsystem or pathway that their identifiers have in BiGG, VMH, KEGG or MetaCyc, so a group may be only a fragment of its pathway.

1. Enolase, EC 4.2.1.11
   D-Glycerate 2-phosphate <-> H2O + Phosphoenolpyruvate  (cytosol)
   Genes: SEED_fig_666_1483_peg_3055

2. Pyruvate kinase, EC 2.7.1.40
   ADP + H+ + Phosphoenolpyruvate -> ATP + Pyruvate  (cytosol)
   Genes: SEED_fig_666_1483_peg_2065 or SEED_fig_666_1483_peg_3766 or SEED_fig_666_1483_peg_3776

3. Pyruvate dehydrogenase, EC 2.3.1.12
   CoA + NAD+ + Pyruvate -> Acetyl-CoA + CO2 + NADH  (cytosol)
   Genes: (SEED_fig_666_1483_peg_3012 and SEED_fig_666_1483_peg_3014) or (SEED_fig_666_1483_peg_3012 and SEED_fig_666_1483_peg_3013 and SEED_fig_666_1483_peg_3014)

4. Phosphoenolpyruvate synthase, EC 2.7.9.2
   ATP + H2O + Pyruvate -> AMP + 2 H+ + Phosphoenolpyruvate + Phosphate  (cytosol)
   Genes: SEED_fig_666_1483_peg_2232

5. Phosphoglycerate mutase, EC 5.4.2.12
   D-Glycerate 2-phosphate <-> 3-Phospho-D-glycerate  (cytosol)
   Genes: SEED_fig_666_1483_peg_1611 or SEED_fig_666_1483_peg_402

6. Phosphoglycerate kinase, EC 2.7.2.3
   3-Phospho-D-glycerate + ATP <-> 3-Phospho-D-glyceroyl phosphate + ADP  (cytosol)
   Genes: SEED_fig_666_1483_peg_3091

7. Glyceraldehyde-3-phosphate dehydrogenase, EC 1.2.1.59
   Glyceraldehyde 3-phosphate + NAD+ + Phosphate <-> 3-Phospho-D-glyceroyl phosphate + H+ + NADH  (cytosol)
   Genes: SEED_fig_666_1483_peg_2187 or SEED_fig_666_1483_peg_3671 or SEED_fig_666_1483_peg_614

8. Fructose-bisphosphate aldolase, EC 4.1.2.13
   D-Fructose 1,6-bisphosphate <-> Dihydroxyacetone phosphate + Glyceraldehyde 3-phosphate  (cytosol)
   Genes: SEED_fig_666_1483_peg_2394 or SEED_fig_666_1483_peg_3090

9. Triose-phosphate isomerase, EC 5.3.1.1
   Dihydroxyacetone phosphate <-> Glyceraldehyde 3-phosphate  (cytosol)
   Genes: SEED_fig_666_1483_peg_738

10. Fructose-bisphosphatase, EC 3.1.3.11
   D-Fructose 1,6-bisphosphate + H2O -> D-Fructose 6-phosphate + Phosphate  (cytosol)
   Genes: SEED_fig_666_1483_peg_2443 or SEED_fig_666_1483_peg_743

11. Phosphofructokinase, EC 2.7.1.11
   ATP + D-Fructose 6-phosphate -> ADP + D-Fructose 1,6-bisphosphate + H+  (cytosol)
   Genes: SEED_fig_666_1483_peg_737

12. Glucose-6-phosphate isomerase, EC 5.3.1.9
   D-Glucose 6-phosphate <-> D-Fructose 6-phosphate  (cytosol)
   Genes: SEED_fig_666_1483_peg_2775

13. Glucose-6-phosphate phosphatase, EC 3.1.3.9
   D-Glucose 6-phosphate + H2O -> D-Glucose + Phosphate  (cytosol)
   Genes: SEED_fig_666_1483_peg_1016

14. Hexokinase (D-glucose:ATP), EC 2.7.1.2
   ATP + D-Glucose -> ADP + D-Glucose 6-phosphate + H+  (cytosol)
   Genes: SEED_fig_666_1483_peg_3583 or SEED_fig_666_1483_peg_3777

15. 1,4-alpha-glucan branching enzyme (glycogen -> bglycogen), EC 2.4.1.18
   Glycogen -> Branching glycogen  (cytosol)
   Genes: SEED_fig_666_1483_peg_961

16. Glycogen phosphorylase, EC 2.4.1.1
   Branching glycogen + Phosphate -> D-Glucose 1-phosphate  (cytosol)
   Genes: SEED_fig_666_1483_peg_963

17. Glucose-1-phosphate adenylyltransferase, EC 2.7.7.27
   ATP + D-Glucose 1-phosphate + H+ -> ADPglucose + Diphosphate  (cytosol)
   Genes: SEED_fig_666_1483_peg_3821 or SEED_fig_666_1483_peg_4187

18. Glycogen synthase (ADPGlc), EC 2.4.1.21
   ADPglucose -> ADP + Glycogen + H+  (cytosol)
   Genes: SEED_fig_666_1483_peg_1966 or SEED_fig_666_1483_peg_3822

19. Glycogen phosphorylase
   Glycogen + Phosphate -> D-Glucose 1-phosphate  (cytosol)
   Genes: SEED_fig_666_1483_peg_961 or SEED_fig_666_1483_peg_963

20. Glycogen debranching enzyme (bglycogen -> glycogen), EC 2.4.1.18
   Branching glycogen -> Glycogen  (cytosol)
   Genes: SEED_fig_666_1483_peg_988